One subsystem of 1206745.3 (emmamglass/Bacterial_Pathogens_GENRE_Database), a genome-scale metabolic model of Helicobacter cinaedi CCUG 18818 = ATCC BAA-847: 23 reactions and 20 genes.
The model file names no subsystems; reactions are grouped by the subsystem or pathway that their identifiers have in BiGG, VMH, KEGG or MetaCyc, so a group may be only a fragment of its pathway.
Gene identifiers with a prefix, such as aka:TKWG_11425, appear to be sequence matches in KEGG and can belong to other species.

- NADP + L-Proline <-> NADPH + 1-Pyrroline-5-carboxylate + 2 H+ in the cytosol. 1-pyrroline-5-carboxylate reductase (EC 1.5.1.2), encoded by aka:TKWG_11425 or hcb:HCBAA847_0378.
- NAD + L-Proline <-> NADH + 2 H+ + 1-Pyrroline-5-carboxylate in the cytosol. 1-pyrroline-5-carboxylate reductase (EC 1.5.1.2), encoded by aka:TKWG_11425 or hcb:HCBAA847_0378.
- trans-4-Hydroxy-L-proline + NAD <-> 3-Hydroxy-L-1-pyrroline-5-carboxylate + NADH + 2 H+ in the cytosol. HPROa (EC 1.5.1.2), encoded by aka:TKWG_11425 or hcb:HCBAA847_0378.
- NADP + trans-4-Hydroxy-L-proline <-> NADPH + 2 H+ + 3-Hydroxy-L-1-pyrroline-5-carboxylate in the cytosol. L-hydroxyproline dehydrogenase (NADP) (EC 1.5.1.2), encoded by aka:TKWG_11425 or hcb:HCBAA847_0378.
- L-Proline -> D-Proline in the cytosol. Proline Racemase (EC 5.1.1.4), encoded by hdi:HDIA_0807.
- (2S,4R)-2-amino-4-hydroxypentanedioate + 2-Oxoglutarate <-> (2R)-2-hydroxy-4-oxopentanedioate + L-Glutamate in the cytosol. L-erythro-4-Hydroxyglutamate:2-oxoglutarate aminotransferase (EC 2.6.1.1, 2.6.1.23), encoded by hcb:HCBAA847_1115.
- L-Glutamate + N-Acetylornithine <-> Ornithine + N-Acetyl-L-glutamate in the cytosol. 2-N-acetyl-L-ornithine:L-glutamate N-acetyltransferase (EC 2.3.1.35), encoded by hcb:HCBAA847_2111.
- Ornithine + Carbamoylphosphate -> Citrulline + Phosphate + H+ in the cytosol. Carbamoyl-phosphate:L-ornithine carbamoyltransferase (EC 2.1.3.3), encoded by hcb:HCBAA847_0149 or csci:HDCHBGLK_00892.
- H2O + L-Arginine <-> Ornithine + Urea in the cytosol. Canavanase (EC 3.5.3.1), no gene assigned.
- ATP + N-Acetyl-L-glutamate <-> n-acetylglutamyl-phosphate + ADP in the cytosol. ACETYLGLUTKIN-RXN (EC 2.7.2.8), encoded by hcb:HCBAA847_1795.
- NADPH + H+ + n-acetylglutamyl-phosphate <-> 2-Acetamido-5-oxopentanoate + NADP + Phosphate in the cytosol. N-Acetyl-G-Glutamyl-Phosphate Reductase, Irreversible, Mitochondrial (EC 1.2.1.38), encoded by hcb:HCBAA847_2080.
- 2-Oxoglutarate + N-Acetylornithine <-> L-Glutamate + 2-Acetamido-5-oxopentanoate in the cytosol. 2-N-acetyl-L-ornithine:2-oxoglutarate 5-aminotransferase (EC 2.6.1.11), encoded by hcb:HCBAA847_2170.
- Acetyl-CoA + L-Glutamate -> CoA + H+ + N-Acetyl-L-glutamate in the cytosol. Amino-Acid N-Acetyltransferase (EC 2.3.1.1), encoded by hcb:HCBAA847_2111 or hcp:HCN_1963.
- gamma-Glutamyl-GABA + H2O <-> GABA + L-Glutamate in the cytosol. 4-(Glutamylamino)butanoate amidohydrolase (EC 3.5.1.94), encoded by epe:CI789_04200.
- ATP + L-Glutamate <-> ADP + L-Glutamyl 5-phosphate in the cytosol. ATP-L-glutamate 5-phosphotransferase (EC 2.7.2.11), encoded by hcb:HCBAA847_1304.
- L-Glutamyl 5-phosphate + NADPH + H+ -> L-Glutamate5-semialdehyde + NADP + Phosphate in the cytosol. Glutamate-5-Semialdehyde Dehydrogenase, Glyoxysome (EC 1.2.1.41), encoded by hcb:HCBAA847_1930.
- L-Arginine + H+ <-> Agmatine + CO2 in the cytosol. ARGDC (EC 4.1.1.19), encoded by hcp:HCN_2005.
- H2O + Agmatine -> N-Carbamoylputrescine + NH3 in the cytosol. AGMATINE-DEIMINASE-RXN (EC 3.5.3.12), encoded by hcb:HCBAA847_1033.
- N-Carbamoylputrescine + H2O + 2 H+ -> CO2 + NH3 + Putrescine in the cytosol. N-Carbamoylputrescine amidohydrolase (EC 3.5.1.53), encoded by hcb:HCBAA847_0545.
- (2S)-2-amino-5-[(3-aminopropyl)amino]pentanoate + H+ -> CO2 + Spermidine in the cytosol. carboxyspermidine carboxy-lyase (spermidine-forming) (EC 4.1.1.-, 4.1.1.96), encoded by hcb:HCBAA847_0357.
- (2S)-2-amino-4-[(3-aminopropyl)amino]butanoate + H+ -> Bis(3-aminopropyl)amine + CO2 in the cytosol. carboxynorspermidine carboxy-lyase (norspermidine-forming) (EC 4.1.1.-, 4.1.1.96), encoded by hcb:HCBAA847_0357.
- Creatinine + H2O + H+ <-> N-Methylhydantoin + NH3 in the cytosol. Creatinine iminohydrolase (EC 3.5.4.1, 3.5.4.21), encoded by loki:Lokiarch_40350.
- 4-Guanidinobutanamide + H2O -> 4-Guanidinobutanoate + NH3 in the cytosol. 4-Guanidinobutanamide amidohydrolase (EC 3.5.1.4), encoded by lagg:B0E33_10030.

Subsystem: Arginine and proline metabolism